L-histidine degradation VI in an organism or community that the file does not name
Subsystem of Mada85 (Talon-Jost/SynCom), a genome-scale metabolic model of an organism or community that the file does not name. It holds 3 reactions and 3 genes.

1. L-histidine ammonia-lyase (urocanate-forming) (rxn00867_c0), EC 4.3.1.3
   L-Histidine -> NH3 + Urocanate  (cytosol)
   Genes: gnl_DSMZ_unitig_0_quiver_consensus_610911_612419

2. 4,5-Dihydro-4-oxo-5-imidazolepropanoate hydro-lyase (rxn02085_c0), EC 4.2.1.49
   H2O + Urocanate -> H+ + 4-Imidazolone-5-propanoate  (cytosol)
   Genes: gnl_DSMZ_unitig_0_quiver_consensus_612500_614155

3. 4-imidazolone-5-propanoate amidohydrolase (rxn01642_c0), EC 3.5.2.7
   H2O + H+ + 4-Imidazolone-5-propanoate -> N-Formimino-L-glutamate  (cytosol)
   Genes: gnl_DSMZ_unitig_0_quiver_consensus_615318_616385

Genes: gnl_DSMZ_unitig_0_quiver_consensus_610911_612419, gnl_DSMZ_unitig_0_quiver_consensus_615318_616385, gnl_DSMZ_unitig_0_quiver_consensus_612500_614155